Lactobacillus plantarum strain Nizo1837 (Tjmoutinho/Lactobacillus): Folate biosynthesis
Organism: Lactiplantibacillus plantarum
10 reactions and 8 genes.
The model file names no subsystems; reactions are grouped by the subsystem or pathway that their identifiers have in BiGG, VMH, KEGG or MetaCyc, so a group may be only a fragment of its pathway.

1. 2-amino-4-hydroxy-6-(D-erythro-1,2,3-trihydroxypropyl)-7,8-dihydropteridine glycolaldehyde-lyase (rxn02504_c), EC 4.1.2.25
   Dihydroneopterin <=> Glycolaldehyde + 6-hydroxymethyl dihydropterin  (cytosol)
   Genes: 1590_._264_._peg_._2534

2. ATP:2-amino-4-hydroxy-6-hydroxymethyl-7,8-dihydropteridine 6'-pyrophosphotransferase (rxn02503_c), EC 2.7.6.3
   ATP + 6-hydroxymethyl dihydropterin <=> AMP + H+ + 2-Amino-4-hydroxy-6-hydroxymethyl-7-8-dihydropteridinediphosphate  (cytosol)
   Genes: 1590_._264_._peg_._2535

3. 2-amino-4-hydroxy-6-hydroxymethyl-7,8-dihydropteridine-diphosphate:4-aminobenzoate 2-amino-4-hydroxydihydropteridine-6-methenyltransferase (rxn02201_c), EC 2.5.1.15
   ABEE + 2-Amino-4-hydroxy-6-hydroxymethyl-7-8-dihydropteridinediphosphate => PPi + H+ + Dihydropteroate  (cytosol)
   Genes: 1590_._264_._peg_._2539 or 1590_._264_._peg_._2931

4. 2-amino-4-hydroxy-6-hydroxymethyl-7,8-dihydropteridine:4-aminobenzoate 2-amino-4-hydroxydihydropteridine-6-methenyltransferase (rxn02200_c), EC 2.5.1.15
   ABEE + 6-hydroxymethyl dihydropterin <=> H2O + Dihydropteroate  (cytosol)
   Genes: 1590_._264_._peg_._2539 or 1590_._264_._peg_._2931

5. 7,8-dihydropteroate:L-glutamate ligase (ADP-forming) (rxn01603_c), EC 6.3.2.12, 6.3.2.17
   ATP + L-Glutamate + Dihydropteroate => ADP + Phosphate + H+ + Dihydrofolate  (cytosol)
   Genes: (1590_._264_._peg_._109 or 1590_._264_._peg_._2537) and (1590_._264_._peg_._109 or 1590_._264_._peg_._2537)

6. GTP 8,9-hydrolase (rxn00302_c), EC 3.5.4.16
   H2O + GTP => Formamidopyrimidine nucleoside triphosphate  (cytosol)
   Genes: 1590_._264_._peg_._2536 or 1590_._264_._peg_._1192

7. formamidopyrimidine nucleoside triphosphate amidohydrolase (rxn03419_c), EC 3.5.4.16
   H2O + Formamidopyrimidine nucleoside triphosphate <=> Formate + H+ + 2,5-Diaminopyrimidine nucleoside triphosphate  (cytosol)
   Genes: 1590_._264_._peg_._2536 or 1590_._264_._peg_._1192

8. 2,5-Diaminopyrimidine nucleoside triphosphate mutase (rxn03421_c), EC 3.5.4.16
   2,5-Diaminopyrimidine nucleoside triphosphate <=> 2,5-Diamino-6-(5'-triphosphoryl-3',4'-trihydroxy-2'-oxopentyl)- amino-4-oxopyrimidine  (cytosol)
   Genes: 1590_._264_._peg_._2536 or 1590_._264_._peg_._1192

9. 2-Amino-4-hydroxy-6-(erythro-1,2,3-trihydroxypropyl) dihydropteridine triphosphate hydrolase (rxn03174_c), EC 3.5.4.16
   2,5-Diamino-6-(5'-triphosphoryl-3',4'-trihydroxy-2'-oxopentyl)- amino-4-oxopyrimidine => H2O + 7,8-Dihydroneopterin 3'-triphosphate  (cytosol)
   Genes: 1590_._264_._peg_._2536 or 1590_._264_._peg_._1192

10. Tetrahydrofolate:L-glutamate gamma-ligase (ADP-forming) (rxn00689_c), EC 6.3.2.17
   ATP + L-Glutamate + Tetrahydrofolate => ADP + Phosphate + H+ + THF-L-glutamate  (cytosol)
   Genes: (1590_._264_._peg_._109 or 1590_._264_._peg_._2537) and (1590_._264_._peg_._109 or 1590_._264_._peg_._2537)

Genes: 1590_._264_._peg_._2539, 1590_._264_._peg_._2931, 1590_._264_._peg_._2534, 1590_._264_._peg_._2536, 1590_._264_._peg_._1192, 1590_._264_._peg_._2535, 1590_._264_._peg_._109, 1590_._264_._peg_._2537